Miscellaneous in Escherichia coli KTE36
Subsystem of AGORA2 Escherichia coli KTE36, a genome-scale metabolic model of Escherichia coli KTE36, version 2.01. It holds 15 reactions and 28 genes.

- ADP + beta-L-Aldose 1-phosphate <=> ADP-aldose + phosphate in the cytosol. ADP:alpha-D-aldose-1-phosphate adenylyltransferase, encoded by WP_001090361.1.
- Amide + H2O <=> R total + Ammonium in the cytosol. Amide hydrolase, encoded by WP_001572166.1 or WG3_RS18185.
- 2,3-bisphosphonato-D-glycerate(5-) + ATP + H+ <=> ADP + Cyclic 2,3-bisphospho-D-glycerate + phosphate in the cytosol. cyclic 2,3-diphosphoglycerate synthase, encoded by WP_001219242.1 or WG3_RS03000.
- L-arginine + Glyceraldehyde 3-phosphate <=> H+ + L-N2-(2-Carboxyethyl)arginine + phosphate in the cytosol. D-Glyceraldehyde 3-phosphate phosphatase, encoded by WG3_RS00435 or WP_000357259.1.
- CO2 + H2O <=> H+ + Bicarbonate in the cytosol. Carboxylic Acid Dissociation (EC 4.2.1.1), encoded by WP_000651599.1 or WG3_RS22795 or WP_000658640.1 or WG3_RS16135.
- Peptidylproline-(Omega=0) <=> Peptidylproline-(Omega=180) in the cytosol. Peptidylproline Cis-Trans-Isomerase (EC 5.2.1.8), encoded by WP_000861334.1.
- N-Substituted-Aminoacyl-tRNA + H2O => N-Substituted-Amino-Acid + tRNA in the cytosol. Aminoacyl-tRNA Aminoacylhydrolase (EC 3.1.1.29), encoded by WG3_RS19520.
- 2-Hydroxymethylnaphthalene + NAD+ <=> 2-Naphthaldehyde + H+ + NADH in the cytosol. alcohol:NAD+ oxidoreductase, encoded by WG3_RS23950 or WG3_RS09030 or WG3_RS16200 or WP_001058818.1 or WG3_RS09455 or WP_014639402.1 or WG3_RS18765 or WG3_RS20745.
- 1-Hydroxymethylnaphthalene + NAD+ <=> 1-Naphthaldehyde + H+ + NADH in the cytosol. alcohol:NAD+ oxidoreductase, encoded by WG3_RS09455 or WP_001058818.1 or WG3_RS20745 or WP_014639402.1 or WG3_RS18765 or WG3_RS23950 or WG3_RS09030 or WG3_RS16200.
- H2O + Phosphate monoester <=> H+ + alcohol + phosphate in the cytosol. Orthophosphoric-monoester phosphohydrolase (alkaline optimum), encoded by WP_000114248.1.
- NAD+ + Peptide diphthamide <=> H+ + Nicotinamide + Peptide N-(ADP-D-ribosyl)diphthamide in the cytosol. NAD+:peptide-diphthamide N-(ADP-D-ribosyl)transferase, encoded by WG3_RS23540 or WP_000477811.1.
- Primary alcohol + NAD+ <=> Aldehyde + H+ + NADH in the cytosol. primary_alcohol:NAD+ oxidoreductase, encoded by WG3_RS23950 or WG3_RS16200 or WG3_RS09030 or WP_001058818.1 or WG3_RS09455 or WP_014639402.1 or WG3_RS18765 or WG3_RS20745.
- [Acetyl-CoA carboxylase] phosphate + H2O <=> [Acetyl-CoA carboxylase] + H+ + phosphate in the cytosol. [Acetyl-CoA carboxylase] phosphate phosphohydrolase, encoded by WP_000482901.1.
- Hydrogen peroxide + methanol => formaldehyde + 2 H2O in the cytosol. Peroxidase (Multiple Substrates) (EC 1.11.1.21, 1.11.1.6, 1.11.1.7), encoded by (WG3_RS07535 or WG3_RS18255) or (WG3_RS18255 or WP_001199157.1).
- Secondary alcohol + NAD+ <=> H+ + Ketone + NADH in the cytosol. Secondary_alcohol:NAD+ oxidoreductase, encoded by WG3_RS09030 or WG3_RS16200 or WG3_RS23950 or WG3_RS20745 or WG3_RS18765 or WP_014639402.1 or WG3_RS09455 or WP_001058818.1.